One subsystem of Listeria monocytogenes EGD-e SEED model (ModelSEED/ProjectNotebooks), a genome-scale metabolic model of Listeria monocytogenes EGD: 13 reactions and 10 genes.

- NAD + 3-Isopropylmalate <=> NADH + H+ + 2-isopropyl-3-oxosuccinate in the cytosol. 3-Isopropylmalate:NAD+ oxidoreductase (EC 1.1.1.85), encoded by peg.1979.
- NADP + 2,3-Dihydroxy-3-methylvalerate <=> NADPH + H+ + (R)-3-Hydroxy-3-methyl-2-oxopentanoate in the cytosol. (R)-2,3-Dihydroxy-3-methylpentanoate:NADP+ oxidoreductase (EC 1.1.1.86), encoded by peg.1977.
- 2-Aceto-2-hydroxybutanoate <=> (R)-3-Hydroxy-3-methyl-2-oxopentanoate in the cytosol. (S)-2-Aceto-2-hydroxybutanoate:NADP+ oxidoreductase (isomerizing) (EC 1.1.1.86), encoded by peg.1977.
- ALCTT <=> 2-Oxo-3-hydroxyisovalerate in the cytosol. 2-Acetolactate methylmutase (EC 5.4.99.3), encoded by peg.1977.
- NADP + 2,3-Dihydroxy-isovalerate <=> NADPH + H+ + 2-Oxo-3-hydroxyisovalerate in the cytosol. (R)-2,3-Dihydroxy-3-methylbutanoate:NADP+ oxidoreductase (EC 1.1.1.86), encoded by peg.1977.
- L-Threonine => NH3 + 2-Oxobutyrate in the cytosol. L-threonine ammonia-lyase (EC 4.3.1.19), encoded by peg.1982.
- 2-Oxobutyrate + 2-Hydroxyethyl-ThPP <=> TPP + 2-Aceto-2-hydroxybutanoate in the cytosol. (S)-2-Aceto-2-hydroxybutanoate pyruvate-lyase (carboxylating) (EC 2.2.1.6), encoded by peg.1975 and peg.1976.
- TPP + ALCTT <=> Pyruvate + 2-Hydroxyethyl-ThPP in the cytosol. 2-Acetolactate pyruvate-lyase (carboxylating) (EC 2.2.1.6), encoded by (peg.1975 and peg.1976) or peg.1997.
- 3-Isopropylmalate <=> H2O + 2-Isopropylmaleate in the cytosol. 3-Isopropylmalate hydro-lyase (EC 4.2.1.33), encoded by peg.1980 and peg.1981.
- 2-Isopropylmalate <=> H2O + 2-Isopropylmaleate in the cytosol. 2-Isopropylmalate hydro-lyase (EC 4.2.1.33), encoded by peg.1980 and peg.1981.
- 2,3-Dihydroxy-isovalerate => H2O + 3-Methyl-2-oxobutanoate in the cytosol. 2,3-Dihydroxy-3-methylbutanoate hydro-lyase (EC 4.2.1.9), encoded by peg.1974.
- H2O + Acetyl-CoA + 3-Methyl-2-oxobutanoate => CoA + H+ + 2-Isopropylmalate in the cytosol. 3-Carboxy-3-hydroxy-4-methylpentanoate 3-methyl-2-oxobutanoate-lyase (EC 2.3.3.13), encoded by peg.1978.
- 2,3-Dihydroxy-3-methylvalerate => H2O + 3MOP in the cytosol. (R)-2,3-Dihydroxy-3-methylpentanoate hydro-lyase (EC 4.2.1.9), encoded by peg.1974.

Subsystem: Branched-Chain Amino Acid Biosynthesis